MetaCyc:methylerythritol phosphate pathway I in an organism or community that the file does not name
Subsystem of Model Exported from COBRA Toolbox (emilpaulitz/PCM), a genome-scale metabolic model of an organism or community that the file does not name. It holds 6 reactions and 44 genes.

1. isopentenyl-diphosphate Delta3-Delta2-isomerase, EC 5.3.3.2
   [PR0101] Isopentenyl_diphosphate <-> Dimethylallyl_diphosphate  (chloroplast)
   Genes: lcl_NC_055988.1_prot_XP_042456863.1_1482 or lcl_NC_055989.1_prot_XP_042462088.1_1449 or lcl_NC_055992.1_prot_XP_042375600.1_696 or lcl_NC_055993.1_prot_XP_042381746.1_642

2. 1-deoxy-D-xylulose-5-phosphate_isomeroreductase, EC 1.1.1.267
   NADP+ + 2-C-Methyl-D-erythritol_4-phosphate <-> NADPH + H+, proton + 1-Deoxy-D-xylulose_5-phosphate  (chloroplast)
   Genes: LOC121981915 or LOC121985755 or LOC122010235 or LOC122016433

3. 1-deoxy-D-xylulose-5-phosphate_synthase, EC 2.2.1.7
   Pyruvate + H+, proton + Glyceraldehyde 3-phosphate -> CO2, carbon dioxide + 1-Deoxy-D-xylulose_5-phosphate  (chloroplast)
   Genes: LOC121979243 or LOC121979370 or LOC121979372 or LOC121979373 or LOC121984002 or LOC121984003 or LOC121984004 or LOC121989456 or LOC121998401 or LOC122001545 or LOC122005842 or LOC122007928 or LOC122014226 or LOC122040603 or LOC122045132 or LOC122051277 or LOC122051838 or LOC122055809 or LOC122056369 or lcl_NC_055990.1_prot_XP_042468245.1_619 or lcl_NC_055990.1_prot_XP_042469072.1_1554 or lcl_NC_055991.1_prot_XP_042473380.1_841 or lcl_NC_055991.1_prot_XP_042474223.1_1811 or lcl_NC_055996.1_prot_XP_042399462.1_4975 or lcl_NC_055997.1_prot_XP_042409262.1_4912 or lcl_NC_055997.1_prot_XP_042409264.1_4913

4. 2-C-methyl-D-erythritol 4-phosphate cytidylyltransferase, EC 2.7.7.60
   Cytidine triphosphate + H+, proton + 2-C-Methyl-D-erythritol_4-phosphate <-> Diphosphate, Pyrophosphate + 4-Cytidine_5-diphospho-2-C-methyl-D-erythritol  (chloroplast)
   Genes: LOC121991584 or LOC122038957

5. CDP-ME_kinase, EC 2.7.1.148
   Adenosine 5-triphosphate + 4-Cytidine_5-diphospho-2-C-methyl-D-erythritol -> Adenosine 5-diphosphate + H+, proton + 2-Phospho-4-cytidine_5-diphospho-2-C-methyl-D-erythritol  (chloroplast)
   Genes: LOC121988991 or LOC121988994 or LOC121997931

6. 2-Phospho-4-(cytidine 5'-diphospho)-2-C-methyl-D-erythritol CMP-lyase (cyclizing), EC 4.6.1.12
   2-Phospho-4-cytidine_5-diphospho-2-C-methyl-D-erythritol -> Cytidine 5-monophosphate + 2-C-Methyl-D-erythritol 2 4-cyclodiphosphate  (chloroplast)
   Genes: LOC121981314 or LOC121985184 or LOC122001894 or LOC122006168 or lcl_NC_055995.1_prot_XP_042394414.1_2544

Genes: lcl_NC_055988.1_prot_XP_042456863.1_1482, lcl_NC_055989.1_prot_XP_042462088.1_1449, lcl_NC_055992.1_prot_XP_042375600.1_696, lcl_NC_055993.1_prot_XP_042381746.1_642, LOC121981314, LOC121985184, LOC122001894, LOC122006168, lcl_NC_055995.1_prot_XP_042394414.1_2544, LOC121979243, LOC121979370, LOC121979372, LOC121979373, LOC121984002, LOC121984003, LOC121984004, LOC121989456, LOC121998401, LOC122001545, LOC122005842, LOC122007928, LOC122014226, LOC122040603, LOC122045132, LOC122051277, LOC122051838, LOC122055809, LOC122056369, lcl_NC_055990.1_prot_XP_042468245.1_619, lcl_NC_055990.1_prot_XP_042469072.1_1554, lcl_NC_055991.1_prot_XP_042473380.1_841, lcl_NC_055991.1_prot_XP_042474223.1_1811, lcl_NC_055996.1_prot_XP_042399462.1_4975, lcl_NC_055997.1_prot_XP_042409262.1_4912, lcl_NC_055997.1_prot_XP_042409264.1_4913, LOC121981915, LOC121985755, LOC122010235, LOC122016433, LOC121991584, LOC122038957, LOC121988991, LOC121988994, LOC121997931